One subsystem of akk_GCF_026072915.1 (Zhangjyfree/fast-mic-manuscript), a genome-scale metabolic model of an organism or community that the file does not name: 3 reactions.

1. L-Leucine:2-oxoglutarate aminotransferase, EC 2.6.1.42
   2-Oxoglutarate + L-Leucine <-> L-Glutamate + 4MOP  (cytosol)
   KEGG R01090; MetaNetX MNXR96229

2. L-Valine:2-oxoglutarate aminotransferase, EC 2.6.1.42
   2-Oxoglutarate + L-Valine <-> L-Glutamate + 3-Methyl-2-oxobutanoate  (cytosol)
   KEGG R01214; MetaNetX MNXR96230

3. L-Isoleucine:2-oxoglutarate aminotransferase, EC 2.6.1.42
   2-Oxoglutarate + L-Isoleucine <-> L-Glutamate + 3MOP  (cytosol)
   KEGG R02199; MetaNetX MNXR96228

Subsystem: L-leucine degradation IV (Stickland reaction)